One subsystem of Model Exported from COBRA Toolbox (pauljensen/tigerpy), a genome-scale metabolic model of an organism or community that the file does not name: 15 reactions and 17 genes.
The model file names no subsystems; reactions are grouped by the subsystem or pathway that their identifiers have in BiGG, VMH, KEGG or MetaCyc, so a group may be only a fragment of its pathway.

1. Phosphoenolpyruvate:D-erythrose-4-phosphate, EC 2.5.1.54
   H2O + Phosphoenolpyruvate + D-Erythrose4-phosphate → Phosphate + 2-Dehydro-3-deoxy-D-arabino-heptonate 7-phosphate  (cytosol)
   Genes: SMU_1836 and SMU_1837

2. 2-Dehydro-3-deoxy-D-arabino-heptonate 7-phosphate phosphate-lyase, EC 4.2.3.4
   2-Dehydro-3-deoxy-D-arabino-heptonate 7-phosphate → Phosphate + 5-Dehydroquinate  (cytosol)
   Genes: SMU_779

3. 3-Dehydroquinate hydro-lyase, EC 4.2.1.10
   5-Dehydroquinate → H2O + 3-Dehydroshikimate  (cytosol)
   Genes: SMU_777

4. Shikimate:NADP+ 5-oxidoreductase, EC 1.1.1.25
   H+ + NADPH + 3-Dehydroshikimate → NADP + Shikimate  (cytosol)
   Genes: SMU_778

5. ATP:shikimate 3-phosphotransferase, EC 2.7.1.71
   ATP + Shikimate → H+ + ADP + 3-phosphoshikimate  (cytosol)
   Genes: SMU_785

6. Phosphoenolpyruvate:3-phosphoshikimate, EC 2.5.1.19
   Phosphoenolpyruvate + 3-phosphoshikimate ⇌ Phosphate + 5-O-(1-Carboxyvinyl)-3-phosphoshikimate  (cytosol)
   Genes: SMU_784

7. 5-O-(1-Carboxyvinyl)-3-phosphoshikimate phosphate-lyase, EC 4.2.3.5
   5-O-(1-Carboxyvinyl)-3-phosphoshikimate → Phosphate + Chorismate  (cytosol)
   Genes: SMU_780

8. Chorismate pyruvate-lyase (amino-accepting), EC 4.1.3.27
   Ammonium + Chorismate → H2O + H+ + Pyruvate + Anthranilate  (cytosol)
   Genes: SMU_532 and SMU_533

9. N-(5-Phospho-D-ribosyl)anthranilate:pyrophosphate, EC 2.4.2.18
   PRPP + Anthranilate → PPi + H+ + N-5-phosphoribosyl-anthranilate  (cytosol)
   Genes: SMU_534

10. N-(5-Phospho-beta-D-ribosyl)anthranilate ketol-isomerase, EC 5.3.1.24
   N-5-phosphoribosyl-anthranilate → 1-(2-carboxyphenylamino)-1-deoxyribulose 5-phosphate  (cytosol)
   Genes: SMU_536

11. 1-(2-Carboxyphenylamino)-1-deoxy-D-ribulose-5-phosphate, EC 4.1.1.48
   H+ + 1-(2-carboxyphenylamino)-1-deoxyribulose 5-phosphate → H2O + CO2 + Indoleglycerol phosphate  (cytosol)
   Genes: SMU_535

12. Chorismate pyruvate-lyase (amino-accepting), EC 4.1.3.27
   L-Glutamine + Chorismate → H+ + Pyruvate + L-Glutamate + Anthranilate  (cytosol)
   Genes: SMU_532 and SMU_533

13. Chorismate pyruvatemutase, EC 5.4.99.5
   Chorismate → Prephenate  (cytosol)
   Genes: SMU_1291c or SMU_531

14. Prephenate hydro-lyase (decarboxylating), EC 4.2.1.51
   H+ + Prephenate → H2O + CO2 + Phenylpyruvate  (cytosol)
   Genes: SMU_786

15. Prephenate:NAD+ oxidoreductase(decarboxylating), EC 1.3.1.12
   NAD + Prephenate → NADH + CO2 + p-hydroxyphenylpyruvate  (cytosol)
   Genes: SMU_781

Subsystem: Phenylalanine, tyrosine and tryptophan biosynthesis